Organism: Alistipes onderdonkii WAL 8169 = DSM 19147
Category: Metabolite Pathway / Metabolic
Propagated by homology from SMP0002090

## Summary
Methylglyoxal, also known as pyruvaldehyde, is a cytotoxic compound derived from pyruvic acid. In E. coli, there are at least eight pathways that are responsible for the detoxification of methylglyoxal. The first reaction in this pathway is the reduction of pyruvaldehyde to (S)-lactaldehyde, along with the cofactor NADH, catalyzed by 2,5-diketo-D-gluconic acid reductase subunits A and B. Following this, (S)-lactaldehyde is dehydrogenated into L-lactic acid by the lactaldehyde dehydrogenase enzyme, also using NAD as a cofactor. Finally, L-lactic acid is converted to pyruvic acid by L-lactate dehydrogenase in a reaction involving the reduction of an electron acceptor. Pyruvic acid is then used in glycolysis and pyruvate dehydrogenase pathways.

Pathway: Methylglyoxal Degradation IV (SMP0531803)